formate assimilation into 5,10-methylenetetrahydrofolate in an organism or community that the file does not name
Subsystem of GCA_025147485.1 (dienerlab/2026_strain_course), a genome-scale metabolic model of an organism or community that the file does not name. It holds 3 reactions and 2 genes.

1. Formate:tetrahydrofolate ligase (ADP-forming) (rxn00690_c0), EC 6.3.4.3
   ATP + Formate + Tetrahydrofolate => ADP + Phosphate + 10-Formyltetrahydrofolate  (cytosol)
   Genes: CP102263_1_2813

2. 5,10-Methenyltetrahydrofolate 5-hydrolase(decyclizing) (rxn01211_c0), EC 3.5.4.9
   H2O + 5-10-Methenyltetrahydrofolate <=> H+ + 10-Formyltetrahydrofolate  (cytosol)
   Genes: CP102263_1_3412

3. 5,10-methylenetetrahydrofolate:NADP+ oxidoreductase (rxn00907_c0), EC 1.5.1.5
   NADP + 5-10-Methylenetetrahydrofolate <=> NADPH + 5-10-Methenyltetrahydrofolate  (cytosol)
   Genes: CP102263_1_3412

Genes: CP102263_1_2813, CP102263_1_3412